output_orthofinder_from_IAI1 (PaulineGHG/aucomana): superpathway of fermentation (Chlamydomonas reinhardtii)
Organism: an organism or community that the file does not name
7 reactions and 24 genes.

1. propionate kinase/acetate kinase C, anaerobic (ACETATEKIN-RXN)
   ATP + acetate <=> ADP + acetyl phosphate  (cytosol)
   Genes: (EC042_2537) or (EC042_3407) or (EC042_2016)

2. putative fused malic enzyme oxidoreductase; putative phosphotransacetylase (PHOSACETYLTRANS-RXN)
   phosphate + acetyl-CoA <=> acetyl phosphate + coenzyme A  (cytosol)
   Genes: (EC042_2662) or (EC042_2657) or (EC042_2538)

3. fused acetaldehyde-CoA dehydrogenase; iron-dependent alcohol dehydrogenase; pyruvate-formate lyase deactivase (ALCOHOL-DEHYDROG-RXN)
   ethanol + NAD+ <=> acetaldehyde + NADH + H+  (cytosol)
   Genes: (EC042_1611) or (EC042_1294) or (EC042_3900) or (EC042_2652) or (EC042_0393)

4. fused acetaldehyde-CoA dehydrogenase; iron-dependent alcohol dehydrogenase; pyruvate-formate lyase deactivase (ACETALD-DEHYDROG-RXN)
   acetaldehyde + coenzyme A + NAD+ <=> acetyl-CoA + NADH + H+  (cytosol)
   Genes: (EC042_1294) or (EC042_2654) or (EC042_0388)

5. pyruvate formate-lyase 4/2-ketobutyrate formate-lyase (PYRUVFORMLY-RXN)
   formate + acetyl-CoA <=> pyruvate + coenzyme A  (cytosol)
   Genes: (EC042_0993) or (EC042_2785) or (EC042_3406)

6. fermentative D-lactate dehydrogenase, NAD-dependent (DLACTDEHYDROGNAD-RXN)
   (R)-lactate + NAD+ <=> pyruvate + NADH + H+  (cytosol)
   Genes: (EC042_2366) or (EC042_1527)

7. hydrogenase 3 and formate hydrogenase complex, HycG subunit (HYDROG-RXN)
   H2 + 2 an oxidized ferredoxin [iron-sulfur] cluster <=> 2 a reduced ferredoxin [iron-sulfur] cluster + 2 H+  (cytosol)
   Genes: (EC042_2918) or (EC042_3284) or (EC042_2914) or (EC042_3287) or (EC042_2913) or (EC042_2915)